# Biosynthesis of amino acids - Rhodococcus sp. PD04
KEGG pathway rhpd01230
Organism: Rhodococcus sp. PD04 (Prokaryotes > Bacteria > Actinomycetota > Rhodococcus)
Projected from a reference pathway through KEGG orthologs, so not all of it need apply to this organism.
Only part of this genome's gene assignments is listed here.
Class: Pathway map

This map presents a modular architecture of the biosynthesis pathways of twenty amino acids, which may be viewed as consisting of the core part and its extensions. The core part is the KEGG module for conversion of three-carbon compounds from glyceraldehyde-3P to pyruvate, together with the pathways around serine and glycine. This KEGG module is the most conserved one in the KEGG MODULE database and is found in almost all the completely sequenced genomes. The extensions are the pathways containing the reaction modules RM001, RM033, RM032, and RM002 for biosynthesis of branched-chain amino acids (left) and basic amino acids (bottom), and the pathways for biosynthesis of histidine and aromatic amino acids (top right). It is interesting to note that the so-called essential amino acids that cannot be synthesized in human and other organisms generally appear in these extensions. Furthermore, the bottom extension of basic amino acids appears to be most divergent containing multiple pathways for lysine biosynthesis and multiple gene sets for arginine biosynthesis.

Valine/isoleucine biosynthesis, pyruvate => valine / 2-oxobutanoate => isoleucine (module M00019, complete in this genome):
Step 1: Pyruvate => (S)-2-Acetolactate. (S)-2-Acetolactate + CO2 <=> 2 Pyruvate (R00226, EC 2.2.1.6). Catalysed by acetolactate synthase I/II/III large subunit: U9J23_15435; acetolactate synthase I/III small subunit: ilvN (U9J23_15430).
Step 2: (S)-2-Acetolactate <=> 3-Hydroxy-3-methyl-2-oxobutanoic acid (R05071, EC 1.1.1.86). Catalysed by ketol-acid reductoisomerase: ilvC (U9J23_15425).
Step 3: 3-Hydroxy-3-methyl-2-oxobutanoic acid => (R)-2,3-Dihydroxy-3-methylbutanoate. (R)-2,3-Dihydroxy-3-methylbutanoate + NADP+ <=> 3-Hydroxy-3-methyl-2-oxobutanoic acid + NADPH + H+ (R04440, EC 1.1.1.86). Catalysed by ketol-acid reductoisomerase: ilvC.
  Alternative to steps 2-3: (S)-2-Acetolactate => (R)-2,3-Dihydroxy-3-methylbutanoate. (R)-2,3-Dihydroxy-3-methylbutanoate + NADP+ <=> (S)-2-Acetolactate + NADPH + H+ (R04439, EC 1.1.1.86). Catalysed by ketol-acid reductoisomerase: ilvC.
Step 4: (R)-2,3-Dihydroxy-3-methylbutanoate => 3-Methyl-2-oxobutanoic acid. (R)-2,3-Dihydroxy-3-methylbutanoate <=> 3-Methyl-2-oxobutanoic acid + H2O (R04441, EC 4.2.1.9). Catalysed by dihydroxy-acid dehydratase: ilvD (U9J23_15445), ilvD (U9J23_21710).
Step 5: 3-Methyl-2-oxobutanoic acid <=> L-Valine. L-Valine + 2-Oxoglutarate <=> 3-Methyl-2-oxobutanoic acid + L-Glutamate (R01214, EC 2.6.1.42). Catalysed by branched-chain amino acid aminotransferase: U9J23_14710.
Step 6: New starting compound: 2-Oxobutanoate => (S)-2-Aceto-2-hydroxybutanoate. Pyruvate + 2-Oxobutanoate <=> (S)-2-Aceto-2-hydroxybutanoate + CO2 (R08648, EC 2.2.1.6). Catalysed by acetolactate synthase I/II/III large subunit: U9J23_15435; acetolactate synthase I/III small subunit: ilvN.
Step 7: (S)-2-Aceto-2-hydroxybutanoate <=> (R)-3-Hydroxy-3-methyl-2-oxopentanoate (R05069, EC 1.1.1.86). Catalysed by ketol-acid reductoisomerase: ilvC.
Step 8: (R)-3-Hydroxy-3-methyl-2-oxopentanoate => (R)-2,3-Dihydroxy-3-methylpentanoate. (R)-2,3-Dihydroxy-3-methylpentanoate + NADP+ <=> (R)-3-Hydroxy-3-methyl-2-oxopentanoate + NADPH + H+ (R05068, EC 1.1.1.86). Catalysed by ketol-acid reductoisomerase: ilvC.
Step 9: (R)-2,3-Dihydroxy-3-methylpentanoate => (S)-3-Methyl-2-oxopentanoic acid. (R)-2,3-Dihydroxy-3-methylpentanoate <=> (S)-3-Methyl-2-oxopentanoic acid + H2O (R05070, EC 4.2.1.9). Catalysed by dihydroxy-acid dehydratase: ilvD.
Step 10: (S)-3-Methyl-2-oxopentanoic acid <=> L-Isoleucine. L-Isoleucine + 2-Oxoglutarate <=> (S)-3-Methyl-2-oxopentanoic acid + L-Glutamate (R02199, EC 2.6.1.42). Catalysed by branched-chain amino acid aminotransferase: U9J23_14710.

Lysine biosynthesis, succinyl-DAP pathway, aspartate => lysine (module M00016, complete in this genome):
Step 1: L-Aspartate => 4-Phospho-L-aspartate. ATP + L-Aspartate <=> ADP + 4-Phospho-L-aspartate (R00480, EC 2.7.2.4). Catalysed by aspartate kinase: U9J23_01960.
Step 2: 4-Phospho-L-aspartate => L-Aspartate 4-semialdehyde. L-Aspartate 4-semialdehyde + Orthophosphate + NADP+ <=> 4-Phospho-L-aspartate + NADPH + H+ (R02291, EC 1.2.1.11). Catalysed by aspartate-semialdehyde dehydrogenase: U9J23_01965.
Step 3: L-Aspartate 4-semialdehyde => (2S,4S)-4-Hydroxy-2,3,4,5-tetrahydrodipicolinate. L-Aspartate 4-semialdehyde + Pyruvate <=> (2S,4S)-4-Hydroxy-2,3,4,5-tetrahydrodipicolinate + H2O (R10147, EC 4.3.3.7). Catalysed by 4-hydroxy-tetrahydrodipicolinate synthase: dapA (U9J23_09960).
Step 4: (2S,4S)-4-Hydroxy-2,3,4,5-tetrahydrodipicolinate => 2,3,4,5-Tetrahydrodipicolinate. 2,3,4,5-Tetrahydrodipicolinate + NAD+ + H2O <=> (2S,4S)-4-Hydroxy-2,3,4,5-tetrahydrodipicolinate + NADH + H+ (R04198, EC 1.17.1.8). Catalysed by 4-hydroxy-tetrahydrodipicolinate reductase: dapB (U9J23_09930). Alternatively: 2,3,4,5-Tetrahydrodipicolinate + NADP+ + H2O <=> (2S,4S)-4-Hydroxy-2,3,4,5-tetrahydrodipicolinate + NADPH + H+ (R04199, EC 1.17.1.8). Catalysed by 4-hydroxy-tetrahydrodipicolinate reductase: dapB.
Step 5: 2,3,4,5-Tetrahydrodipicolinate => N-Succinyl-2-L-amino-6-oxoheptanedioate. Succinyl-CoA + 2,3,4,5-Tetrahydrodipicolinate + H2O <=> CoA + N-Succinyl-2-L-amino-6-oxoheptanedioate (R04365, EC 2.3.1.117). Catalysed by 2,3,4,5-tetrahydropyridine-2,6-dicarboxylate N-succinyltransferase: dapD (U9J23_06600).
Step 6: N-Succinyl-2-L-amino-6-oxoheptanedioate => N-Succinyl-LL-2,6-diaminoheptanedioate. N-Succinyl-LL-2,6-diaminoheptanedioate + 2-Oxoglutarate <=> N-Succinyl-2-L-amino-6-oxoheptanedioate + L-Glutamate (R04475, EC 2.6.1.17). Catalysed by acetylornithine/N-succinyldiaminopimelate aminotransferase: U9J23_13485; N-succinyldiaminopimelate aminotransferase: U9J23_04200.
Step 7: N-Succinyl-LL-2,6-diaminoheptanedioate => LL-2,6-Diaminoheptanedioate. N-Succinyl-LL-2,6-diaminoheptanedioate + H2O <=> Succinate + LL-2,6-Diaminoheptanedioate (R02734, EC 3.5.1.18). Catalysed by succinyl-diaminopimelate desuccinylase: dapE (U9J23_06605).
Step 8: LL-2,6-Diaminoheptanedioate <=> meso-2,6-Diaminoheptanedioate (R02735, EC 5.1.1.7). Catalysed by diaminopimelate epimerase: dapF (U9J23_10105).
Step 9: meso-2,6-Diaminoheptanedioate => L-Lysine. meso-2,6-Diaminoheptanedioate <=> L-Lysine + CO2 (R00451, EC 4.1.1.20). Catalysed by diaminopimelate decarboxylase: lysA (U9J23_08360).

Methionine biosynthesis, aspartate => homoserine => methionine (module M00017, complete in this genome):
Step 1: L-Aspartate => 4-Phospho-L-aspartate. Reaction R00480 (U9J23_01960), as in step 1 of module M00016.
Step 2: 4-Phospho-L-aspartate => L-Aspartate 4-semialdehyde. Reaction R02291 (U9J23_01965), as in step 2 of module M00016.
Step 3: L-Aspartate 4-semialdehyde => L-Homoserine. L-Homoserine + NAD+ <=> L-Aspartate 4-semialdehyde + NADH + H+ (R01773, EC 1.1.1.3). Catalysed by homoserine dehydrogenase: U9J23_08365. Alternatively: L-Homoserine + NADP+ <=> L-Aspartate 4-semialdehyde + NADPH + H+ (R01775, EC 1.1.1.3). Catalysed by homoserine dehydrogenase: U9J23_08365.
Step 4: L-Homoserine => O-Succinyl-L-homoserine. Succinyl-CoA + L-Homoserine <=> CoA + O-Succinyl-L-homoserine (R01777, EC 2.3.1.46). Catalysed by homoserine O-acetyltransferase/O-succinyltransferase: U9J23_16780, U9J23_25500.
Step 5: O-Succinyl-L-homoserine => L-Cystathionine. O-Succinyl-L-homoserine + L-Cysteine <=> L-Cystathionine + Succinate (R03260, EC 2.5.1.48). Catalysed by cystathionine gamma-synthase: U9J23_05715.
Step 6: From the product of step 3: L-Homoserine => O-Phospho-L-homoserine. ATP + L-Homoserine <=> ADP + O-Phospho-L-homoserine (R01771, EC 2.7.1.39). Catalysed by homoserine kinase: thrB (U9J23_08375).
Step 7: O-Phospho-L-homoserine => L-Cystathionine. Reaction R13363.
Step 8: L-Cystathionine => L-Homocysteine. L-Cystathionine + H2O <=> L-Homocysteine + Ammonia + Pyruvate (R01286, EC 4.4.1.13). Catalysed by cysteine-S-conjugate beta-lyase: U9J23_20270.
Step 9: L-Homocysteine => L-Methionine. 5-Methyltetrahydrofolate + L-Homocysteine <=> Tetrahydrofolate + L-Methionine (R00946, EC 2.1.1.13). Catalysed by 5-methyltetrahydrofolate--homocysteine methyltransferase: metH (U9J23_12715). Alternatively: 5-Methyltetrahydropteroyltri-L-glutamate + L-Homocysteine <=> Tetrahydropteroyltri-L-glutamate + L-Methionine (R04405, EC 2.1.1.14). Catalysed by 5-methyltetrahydropteroyltriglutamate--homocysteine methyltransferase: metE (U9J23_18430), U9J23_26165, metE (U9J23_26170).

Histidine biosynthesis, PRPP => histidine (module M00026, complete in this genome):
Step 1: 5-Phospho-alpha-D-ribose 1-diphosphate => 1-(5-Phospho-D-ribosyl)-ATP. 1-(5-Phospho-D-ribosyl)-ATP + Diphosphate <=> ATP + 5-Phospho-alpha-D-ribose 1-diphosphate (R01071, EC 2.4.2.17). Catalysed by ATP phosphoribosyltransferase: hisG (U9J23_12740).
Step 2: 1-(5-Phospho-D-ribosyl)-ATP => Phosphoribosyl-AMP. 1-(5-Phospho-D-ribosyl)-ATP + H2O <=> Phosphoribosyl-AMP + Diphosphate (R04035, EC 3.6.1.31). Catalysed by phosphoribosyl-ATP pyrophosphohydrolase: U9J23_12735.
Step 3: Phosphoribosyl-AMP => 5-(5-Phospho-D-ribosylaminoformimino)-1-(5-phosphoribosyl)-imidazole-4-carboxamide. Phosphoribosyl-AMP + H2O <=> 5-(5-Phospho-D-ribosylaminoformimino)-1-(5-phosphoribosyl)-imidazole-4-carboxamide (R04037, EC 3.5.4.19). Catalysed by phosphoribosyl-AMP cyclohydrolase: hisI (U9J23_14040).
Step 4: 5-(5-Phospho-D-ribosylaminoformimino)-1-(5-phosphoribosyl)-imidazole-4-carboxamide <=> N-(5'-Phospho-D-1'-ribulosylformimino)-5-amino-1-(5''-phospho-D-ribosyl)-4-imidazolecarboxamide (R04640, EC 5.3.1.16). Catalysed by phosphoribosyl isomerase A: priA (U9J23_14055).
Step 5: N-(5'-Phospho-D-1'-ribulosylformimino)-5-amino-1-(5''-phospho-D-ribosyl)-4-imidazolecarboxamide => D-erythro-1-(Imidazol-4-yl)glycerol 3-phosphate. N-(5'-Phospho-D-1'-ribulosylformimino)-5-amino-1-(5''-phospho-D-ribosyl)-4-imidazolecarboxamide + L-Glutamine <=> D-erythro-1-(Imidazol-4-yl)glycerol 3-phosphate + 1-(5'-Phosphoribosyl)-5-amino-4-imidazolecarboxamide + L-Glutamate (R04558, EC 4.3.2.10). Catalysed by imidazole glycerol-phosphate synthase subunit HisF: hisF (U9J23_14045); imidazole glycerol-phosphate synthase subunit HisH: hisH (U9J23_14095).
Step 6: D-erythro-1-(Imidazol-4-yl)glycerol 3-phosphate => 3-(Imidazol-4-yl)-2-oxopropyl phosphate. D-erythro-1-(Imidazol-4-yl)glycerol 3-phosphate <=> 3-(Imidazol-4-yl)-2-oxopropyl phosphate + H2O (R03457, EC 4.2.1.19). Catalysed by imidazoleglycerol-phosphate dehydratase: hisB (U9J23_14110).
Step 7: 3-(Imidazol-4-yl)-2-oxopropyl phosphate => L-Histidinol phosphate. L-Histidinol phosphate + 2-Oxoglutarate <=> 3-(Imidazol-4-yl)-2-oxopropyl phosphate + L-Glutamate (R03243, EC 2.6.1.9). Catalysed by histidinol-phosphate aminotransferase: hisC (U9J23_01320), U9J23_14115.
Step 8: L-Histidinol phosphate => L-Histidinol. L-Histidinol phosphate + H2O <=> L-Histidinol + Orthophosphate (R03013, EC 3.1.3.15). Catalysed by histidinol-phosphatase: hisN (U9J23_15985).
Step 9: L-Histidinol => L-Histidinal. L-Histidinol + NAD+ <=> L-Histidinal + NADH + H+ (R03012, EC 1.1.1.23). Catalysed by histidinol dehydrogenase: hisD (U9J23_14120).
Step 10: L-Histidinal => L-Histidine. L-Histidinal + H2O + NAD+ <=> L-Histidine + NADH + H+ (R01163, EC 1.1.1.23). Catalysed by histidinol dehydrogenase: hisD.

Glycolysis, core module involving three-carbon compounds (module M00002, complete in this genome):
Step 1: Glycerone phosphate <=> D-Glyceraldehyde 3-phosphate. D-Glyceraldehyde 3-phosphate <=> Glycerone phosphate (R01015, EC 5.3.1.1). Catalysed by triosephosphate isomerase (TIM): tpiA (U9J23_11030).
Step 2: D-Glyceraldehyde 3-phosphate <=> 3-Phospho-D-glyceroyl phosphate. D-Glyceraldehyde 3-phosphate + Orthophosphate + NAD+ <=> 3-Phospho-D-glyceroyl phosphate + NADH + H+ (R01061, EC 1.2.1.12). Catalysed by glyceraldehyde 3-phosphate dehydrogenase (phosphorylating): gap (U9J23_11020), U9J23_12320.
Step 3: 3-Phospho-D-glyceroyl phosphate <=> 3-Phospho-D-glycerate. ATP + 3-Phospho-D-glycerate <=> ADP + 3-Phospho-D-glyceroyl phosphate (R01512, EC 2.7.2.3). Catalysed by phosphoglycerate kinase: U9J23_11025.
Step 4: 3-Phospho-D-glycerate <=> 2-Phospho-D-glycerate. 2-Phospho-D-glycerate <=> 3-Phospho-D-glycerate (R01518, EC 5.4.2.11, 5.4.2.12). Catalysed by 2,3-bisphosphoglycerate-dependent phosphoglycerate mutase: U9J23_18125; 2,3-bisphosphoglycerate-independent phosphoglycerate mutase: U9J23_25460.
Step 5: 2-Phospho-D-glycerate <=> Phosphoenolpyruvate. 2-Phospho-D-glycerate <=> Phosphoenolpyruvate + H2O (R00658, EC 4.2.1.11). Catalysed by enolase 1/2/3: eno (U9J23_05610).
Step 6: Phosphoenolpyruvate => Pyruvate. ATP + Pyruvate <=> ADP + Phosphoenolpyruvate (R00200, EC 2.7.1.40). Catalysed by pyruvate kinase: pyk (U9J23_13970).

Ornithine biosynthesis, glutamate => ornithine (module M00028, complete in this genome):
Step 1: L-Glutamate => N-Acetyl-L-glutamate. Acetyl-CoA + L-Glutamate <=> CoA + N-Acetyl-L-glutamate (R00259, EC 2.3.1.1). Catalysed by amino-acid N-acetyltransferase: U9J23_09990; glutamate N-acetyltransferase / amino-acid N-acetyltransferase: argJ (U9J23_13495); N-acetylglutamate synthase: U9J23_18780.
Step 2: N-Acetyl-L-glutamate => N-Acetyl-L-glutamate 5-phosphate. ATP + N-Acetyl-L-glutamate <=> ADP + N-Acetyl-L-glutamate 5-phosphate (R02649, EC 2.7.2.8). Catalysed by acetylglutamate kinase: argB (U9J23_13490).
Step 3: N-Acetyl-L-glutamate 5-phosphate => N-Acetyl-L-glutamate 5-semialdehyde. N-Acetyl-L-glutamate 5-semialdehyde + Orthophosphate + NADP+ <=> N-Acetyl-L-glutamate 5-phosphate + NADPH + H+ (R03443, EC 1.2.1.38). Catalysed by N-acetyl-gamma-glutamyl-phosphate reductase: argC (U9J23_13500).
Step 4: N-Acetyl-L-glutamate 5-semialdehyde => N-Acetylornithine. N-Acetylornithine + 2-Oxoglutarate <=> N-Acetyl-L-glutamate 5-semialdehyde + L-Glutamate (R02283, EC 2.6.1.11). Catalysed by acetylornithine/N-succinyldiaminopimelate aminotransferase: U9J23_13485.
Step 5: N-Acetylornithine => L-Ornithine. N-Acetylornithine + L-Glutamate <=> L-Ornithine + N-Acetyl-L-glutamate (R02282, EC 2.3.1.35). Catalysed by glutamate N-acetyltransferase / amino-acid N-acetyltransferase: argJ.

Pentose phosphate pathway, non-oxidative phase, fructose-6P => ribose-5P (module M00007, complete in this genome):
Step 1: D-Fructose 6-phosphate + D-Glyceraldehyde 3-phosphate <=> D-Erythrose 4-phosphate + D-Xylulose 5-phosphate (R01067, EC 2.2.1.1). Catalysed by transketolase: tkt (U9J23_11100), U9J23_11785, U9J23_11790.
Step 2: D-Erythrose 4-phosphate + D-Fructose 6-phosphate <=> Sedoheptulose 7-phosphate + D-Glyceraldehyde 3-phosphate. Sedoheptulose 7-phosphate + D-Glyceraldehyde 3-phosphate <=> D-Erythrose 4-phosphate + D-Fructose 6-phosphate (R08575, EC 2.2.1.2). Catalysed by transaldolase: tal (U9J23_11095).
Step 3: Sedoheptulose 7-phosphate + D-Glyceraldehyde 3-phosphate <=> D-Ribose 5-phosphate + D-Xylulose 5-phosphate (R01641, EC 2.2.1.1). Catalysed by transketolase: tkt, U9J23_11785, U9J23_11790.
Step 4: D-Xylulose 5-phosphate <=> D-Ribulose 5-phosphate. D-Ribulose 5-phosphate <=> D-Xylulose 5-phosphate (R01529, EC 5.1.3.1). Catalysed by ribulose-phosphate 3-epimerase: rpe (U9J23_10970).
Step 5: D-Ribulose 5-phosphate <=> D-Ribose 5-phosphate. D-Ribose 5-phosphate <=> D-Ribulose 5-phosphate (R01056, EC 5.3.1.6). Catalysed by ribose 5-phosphate isomerase B: U9J23_09090.

Serine biosynthesis, glycerate-3P => serine (module M00020, complete in this genome):
Step 1: 3-Phospho-D-glycerate <=> 3-Phosphonooxypyruvate. 3-Phospho-D-glycerate + NAD+ <=> 3-Phosphonooxypyruvate + NADH + H+ (R01513, EC 1.1.1.95). Catalysed by D-3-phosphoglycerate dehydrogenase / 2-oxoglutarate reductase: serA (U9J23_15415).
Step 2: 3-Phosphonooxypyruvate <=> O-Phospho-L-serine. O-Phospho-L-serine + 2-Oxoglutarate <=> 3-Phosphonooxypyruvate + L-Glutamate (R04173, EC 2.6.1.52). Catalysed by phosphoserine aminotransferase: serC (U9J23_04510).
Step 3: O-Phospho-L-serine => L-Serine. O-Phospho-L-serine + H2O <=> L-Serine + Orthophosphate (R00582, EC 3.1.3.3). Catalysed by phosphoserine phosphatase: serB (U9J23_15655).

Citrate cycle, first carbon oxidation, oxaloacetate => 2-oxoglutarate (module M00010, complete in this genome):
Step 1: Oxaloacetate + Acetyl-CoA => Citrate. Citrate + CoA <=> Acetyl-CoA + H2O + Oxaloacetate (R00351, EC 2.3.3.1, 2.3.3.5). Catalysed by citrate synthase: U9J23_04515, U9J23_04545; 2-methylcitrate synthase: U9J23_26160.
Step 2: Citrate => Isocitrate. Citrate <=> cis-Aconitate + H2O (R01325, EC 4.2.1.3). Catalysed by aconitate hydratase A / 2-methylisocitrate dehydratase: U9J23_07425, acnA (U9J23_11200), acnA (U9J23_16765). Then: Isocitrate <=> cis-Aconitate + H2O (R01900, EC 4.2.1.3). Catalysed by aconitate hydratase A / 2-methylisocitrate dehydratase: U9J23_07425, acnA. Alternatively: Citrate <=> Isocitrate (R01324, EC 4.2.1.3). Catalysed by aconitate hydratase A / 2-methylisocitrate dehydratase: U9J23_07425, acnA.
Step 3: Isocitrate => 2-Oxoglutarate. Isocitrate + NADP+ <=> Oxalosuccinate + NADPH + H+ (R01899, EC 1.1.1.42). Catalysed by isocitrate dehydrogenase: U9J23_11910, U9J23_16775. Then: Oxalosuccinate <=> 2-Oxoglutarate + CO2 (R00268, EC 1.1.1.42). Catalysed by isocitrate dehydrogenase: U9J23_11910, U9J23_16775. Alternatively: Isocitrate + NADP+ <=> 2-Oxoglutarate + CO2 + NADPH + H+ (R00267, EC 1.1.1.42). Catalysed by isocitrate dehydrogenase: U9J23_11910, U9J23_16775.

Proline biosynthesis, glutamate => proline (module M00015, complete in this genome):
Step 1: L-Glutamate => L-Glutamyl 5-phosphate. ATP + L-Glutamate <=> ADP + L-Glutamyl 5-phosphate (R00239, EC 2.7.2.11). Catalysed by glutamate 5-kinase: proB (U9J23_09330).
Step 2: L-Glutamyl 5-phosphate => L-Glutamate 5-semialdehyde. L-Glutamate 5-semialdehyde + Orthophosphate + NADP+ <=> L-Glutamyl 5-phosphate + NADPH + H+ (R03313, EC 1.2.1.41). Catalysed by glutamate-5-semialdehyde dehydrogenase: U9J23_15320.
Step 3: L-Glutamate 5-semialdehyde => (S)-1-Pyrroline-5-carboxylate. L-Glutamate 5-semialdehyde <=> (S)-1-Pyrroline-5-carboxylate + H2O (R03314). Non-enzymatic.
Step 4: (S)-1-Pyrroline-5-carboxylate => L-Proline. L-Proline + NADP+ <=> (S)-1-Pyrroline-5-carboxylate + NADPH + H+ (R01251, EC 1.5.1.2). Catalysed by pyrroline-5-carboxylate reductase: proC (U9J23_18075).

Arginine biosynthesis, ornithine => arginine (module M00844, complete in this genome):
Step 1: Carbamoyl phosphate + L-Ornithine => L-Citrulline. Carbamoyl phosphate + L-Ornithine <=> Orthophosphate + L-Citrulline (R01398, EC 2.1.3.3). Catalysed by ornithine carbamoyltransferase: argF (U9J23_13480).
Step 2: L-Citrulline + L-Aspartate => N-(L-Arginino)succinate. ATP + L-Citrulline + L-Aspartate <=> AMP + Diphosphate + N-(L-Arginino)succinate (R01954, EC 6.3.4.5). Catalysed by argininosuccinate synthase: U9J23_13470.
Step 3: N-(L-Arginino)succinate => L-Arginine + Fumarate. N-(L-Arginino)succinate <=> Fumarate + L-Arginine (R01086, EC 4.3.2.1). Catalysed by argininosuccinate lyase: argH (U9J23_13465).

Cysteine biosynthesis, serine => cysteine (module M00021, complete in this genome):
Step 1: L-Serine => O-Acetyl-L-serine. L-Serine + Acetyl-CoA <=> O-Acetyl-L-serine + CoA (R00586, EC 2.3.1.30). Catalysed by serine O-acetyltransferase: epsC (U9J23_20600).
Step 2: O-Acetyl-L-serine + Hydrogen sulfide => L-Cysteine. O-Acetyl-L-serine + Hydrogen sulfide <=> L-Cysteine + Acetate (R00897, EC 2.5.1.47). Catalysed by cysteine synthase: U9J23_17950, cysK (U9J23_20605).

Cysteine biosynthesis, homocysteine + serine => cysteine (module M00338, complete in this genome):
Step 1: L-Serine + L-Homocysteine => L-Cystathionine. L-Serine + L-Homocysteine <=> L-Cystathionine + H2O (R01290, EC 4.2.1.22). Catalysed by cystathionine beta-synthase: U9J23_05710.
Step 2: L-Cystathionine => L-Cysteine. L-Cystathionine + H2O <=> L-Cysteine + Ammonia + 2-Oxobutanoate (R01001, EC 4.4.1.1). Catalysed by cystathionine gamma-lyase: U9J23_15330.

Shikimate pathway, phosphoenolpyruvate + erythrose-4P => chorismate (module M00022, partly present):
Step 1: Phosphoenolpyruvate + D-Erythrose 4-phosphate => 2-Dehydro-3-deoxy-D-arabino-heptonate 7-phosphate. Phosphoenolpyruvate + D-Erythrose 4-phosphate + H2O <=> 2-Dehydro-3-deoxy-D-arabino-heptonate 7-phosphate + Orthophosphate (R01826, EC 2.5.1.54). Catalysed by 3-deoxy-7-phosphoheptulonate synthase: U9J23_04180, U9J23_14555.
Step 2: 2-Dehydro-3-deoxy-D-arabino-heptonate 7-phosphate => 3-Dehydroquinate. 2-Dehydro-3-deoxy-D-arabino-heptonate 7-phosphate <=> 3-Dehydroquinate + Orthophosphate (R03083, EC 4.2.3.4). Catalysed by 3-dehydroquinate synthase: aroB (U9J23_10840).
Step 3: 3-Dehydroquinate => 3-Dehydroshikimate. 3-Dehydroquinate <=> 3-Dehydroshikimate + H2O (R03084, EC 4.2.1.10). Catalysed by 3-dehydroquinate dehydratase I: aroD (U9J23_20440); 3-dehydroquinate dehydratase II: aroQ (U9J23_18610).
Step 4: 3-Dehydroshikimate => Shikimate. Reaction R02413.
Step 5: Shikimate => Shikimate 3-phosphate. ATP + Shikimate <=> ADP + Shikimate 3-phosphate (R02412, EC 2.7.1.71). Catalysed by shikimate kinase: U9J23_10835.
Step 6: Shikimate 3-phosphate => 5-O-(1-Carboxyvinyl)-3-phosphoshikimate. Phosphoenolpyruvate + Shikimate 3-phosphate <=> Orthophosphate + 5-O-(1-Carboxyvinyl)-3-phosphoshikimate (R03460, EC 2.5.1.19). Catalysed by 3-phosphoshikimate 1-carboxyvinyltransferase: aroA (U9J23_16235).
Step 7: 5-O-(1-Carboxyvinyl)-3-phosphoshikimate => Chorismate. 5-O-(1-Carboxyvinyl)-3-phosphoshikimate <=> Chorismate + Orthophosphate (R01714, EC 4.2.3.5). Catalysed by chorismate synthase: aroC (U9J23_10830).

Tryptophan biosynthesis, chorismate => tryptophan (module M00023, partly present):
Step 1: Chorismate => Anthranilate. Chorismate + Ammonia <=> Anthranilate + Pyruvate + H2O (R00985, EC 4.1.3.27). Catalysed by anthranilate synthase component I: U9J23_14005. Alternatively: Chorismate + L-Glutamine <=> Anthranilate + Pyruvate + L-Glutamate (R00986, EC 4.1.3.27). Catalysed by anthranilate synthase component I: U9J23_14005.
Step 2: Anthranilate => N-(5-Phospho-D-ribosyl)anthranilate. N-(5-Phospho-D-ribosyl)anthranilate + Diphosphate <=> Anthranilate + 5-Phospho-alpha-D-ribose 1-diphosphate (R01073, EC 2.4.2.18). Catalysed by anthranilate phosphoribosyltransferase: trpD (U9J23_14625).
Step 3: N-(5-Phospho-D-ribosyl)anthranilate <=> 1-(2-Carboxyphenylamino)-1-deoxy-D-ribulose 5-phosphate (R03509, EC 5.3.1.24). Catalysed by phosphoribosylanthranilate isomerase: U9J23_23935; phosphoribosyl isomerase A: priA.
Step 4: 1-(2-Carboxyphenylamino)-1-deoxy-D-ribulose 5-phosphate => Indoleglycerol phosphate. 1-(2-Carboxyphenylamino)-1-deoxy-D-ribulose 5-phosphate <=> Indoleglycerol phosphate + CO2 + H2O (R03508, EC 4.1.1.48). Catalysed by indole-3-glycerol phosphate synthase: trpC (U9J23_13995).
Step 5: Indoleglycerol phosphate => L-Tryptophan. L-Serine + Indoleglycerol phosphate <=> L-Tryptophan + D-Glyceraldehyde 3-phosphate + H2O (R02722, EC 4.2.1.20). Catalysed by tryptophan synthase alpha chain: trpA (U9J23_13985); tryptophan synthase beta chain: trpB (U9J23_13990); tryptophan synthase beta chain: U9J23_06930.

Phenylalanine biosynthesis, chorismate => phenylpyruvate => phenylalanine (module M00024, partly present):
Step 1: Chorismate <=> Prephenate (R01715, EC 5.4.99.5). Catalysed by chorismate mutase: U9J23_05040, U9J23_08060.
Step 2: Prephenate => Phenylpyruvate. Prephenate <=> Phenylpyruvate + H2O + CO2 (R01373, EC 4.2.1.51). Catalysed by prephenate dehydratase: pheA (U9J23_00730).
Step 3: Phenylpyruvate => L-Phenylalanine. L-Phenylalanine + 2-Oxoglutarate <=> Phenylpyruvate + L-Glutamate (R00694, EC 2.6.1.9). Catalysed by histidinol-phosphate aminotransferase: hisC, U9J23_14115.

Tyrosine biosynthesis, chorismate => HPP => tyrosine (module M00025, partly present):
Step 1: Chorismate => Prephenate. Reaction R01715 (U9J23_05040, U9J23_08060), as in step 1 of module M00024.
Step 2: Prephenate => 3-(4-Hydroxyphenyl)pyruvate. Prephenate + NAD+ <=> 3-(4-Hydroxyphenyl)pyruvate + CO2 + NADH + H+ (R01728, EC 1.3.1.12). Catalysed by prephenate dehydrogenase: U9J23_01390.
Step 3: 3-(4-Hydroxyphenyl)pyruvate => L-Tyrosine. L-Tyrosine + 2-Oxoglutarate <=> 3-(4-Hydroxyphenyl)pyruvate + L-Glutamate (R00734, EC 2.6.1.9). Catalysed by histidinol-phosphate aminotransferase: hisC, U9J23_14115.

Isoleucine biosynthesis, pyruvate => 2-oxobutanoate (module M00535, partly present):
Step 1: Pyruvate => (R)-2-Methylmalate. Reaction R07399.
Step 2: (R)-2-Methylmalate => 2-Methylmaleate. (R)-2-Methylmalate <=> 2-Methylmaleate + H2O (R03896, EC 4.2.1.35). Catalysed by 3-isopropylmalate/(R)-2-methylmalate dehydratase large subunit: leuC (U9J23_15365); 3-isopropylmalate/(R)-2-methylmalate dehydratase small subunit: leuD (U9J23_15360).
Step 3: 2-Methylmaleate => D-erythro-3-Methylmalate. 2-Methylmaleate + H2O <=> D-erythro-3-Methylmalate (R03898, EC 4.2.1.35). Catalysed by 3-isopropylmalate/(R)-2-methylmalate dehydratase large subunit: leuC; 3-isopropylmalate/(R)-2-methylmalate dehydratase small subunit: leuD.
Step 4: D-erythro-3-Methylmalate => 2-Oxobutanoate. 2-Oxobutanoate + CO2 + NADH + H+ <=> D-erythro-3-Methylmalate + NAD+ (R00994, EC 1.1.1.85). Catalysed by 3-isopropylmalate dehydrogenase: U9J23_13715, U9J23_15410.

Formaldehyde assimilation, ribulose monophosphate pathway (module M00345, partly present):
Step 1: D-Ribulose 5-phosphate + Formaldehyde <=> D-arabino-Hex-3-ulose 6-phosphate. Reaction R05338.
Step 2: D-arabino-Hex-3-ulose 6-phosphate <=> D-Fructose 6-phosphate. Reaction R05339.
Step 3: D-Fructose 6-phosphate <=> D-Fructose 1,6-bisphosphate. ATP + D-Fructose 6-phosphate <=> ADP + D-Fructose 1,6-bisphosphate (R00756, EC 2.7.1.11). Catalysed by 6-phosphofructokinase 2: U9J23_10955; ATP-dependent phosphofructokinase / diphosphate-dependent phosphofructokinase: U9J23_15480.
Step 4: D-Fructose 1,6-bisphosphate <=> D-Glyceraldehyde 3-phosphate. D-Fructose 1,6-bisphosphate <=> Glycerone phosphate + D-Glyceraldehyde 3-phosphate (R01068, EC 4.1.2.13). Catalysed by fructose-bisphosphate aldolase, class II: fbaA (U9J23_19295).

Further reactions:
  L-Threonine => 2-Oxobutanoate. L-Threonine <=> 2-Oxobutanoate + Ammonia (R00996, EC 4.3.1.19). Catalysed by threonine dehydratase: U9J23_12255, ilvA (U9J23_14330).
  L-Methionine => S-Adenosyl-L-methionine. Orthophosphate + Diphosphate + S-Adenosyl-L-methionine <=> ATP + L-Methionine + H2O (R00177, EC 2.5.1.6). Catalysed by S-adenosylmethionine synthetase: metK (U9J23_10925).
  S-Adenosyl-L-homocysteine => S-Ribosyl-L-homocysteine. S-Adenosyl-L-homocysteine + H2O <=> S-Ribosyl-L-homocysteine + Adenine (R00194, EC 3.2.2.9). Catalysed by adenosylhomocysteine nucleosidase: U9J23_15765.
  O-Phospho-L-homoserine => L-Threonine. O-Phospho-L-homoserine + H2O <=> L-Threonine + Orthophosphate (R01466, EC 4.2.3.1). Catalysed by threonine synthase: thrC (U9J23_08370).
  L-Arogenate => L-Phenylalanine. L-Arogenate <=> L-Phenylalanine + H2O + CO2 (R00691, EC 4.2.1.51). Catalysed by prephenate dehydratase: pheA.
  D-Ribose 5-phosphate => 5-Phospho-alpha-D-ribose 1-diphosphate. ATP + D-Ribose 5-phosphate <=> AMP + 5-Phospho-alpha-D-ribose 1-diphosphate (R01049, EC 2.7.6.1). Catalysed by ribose-phosphate pyrophosphokinase: U9J23_05510, U9J23_25730.
  L-Aspartate 4-semialdehyde => L-2,4-Diaminobutanoate. L-Glutamate + L-Aspartate 4-semialdehyde <=> 2-Oxoglutarate + L-2,4-Diaminobutanoate (R06977, EC 2.6.1.76). Catalysed by diaminobutyrate-2-oxoglutarate transaminase: ectB (U9J23_09360).
  Pyruvate => Oxaloacetate. ATP + Pyruvate + HCO3- <=> ADP + Orthophosphate + Oxaloacetate (R00344, EC 6.4.1.1). Catalysed by pyruvate carboxylase: U9J23_09420.
  3-Methyl-2-oxobutanoic acid => alpha-Isopropylmalate. alpha-Isopropylmalate + CoA <=> Acetyl-CoA + 3-Methyl-2-oxobutanoic acid + H2O (R01213, EC 2.3.3.13). Catalysed by 2-isopropylmalate synthase: leuA (U9J23_01950).
  alpha-Isopropylmalate => (2R,3S)-3-Isopropylmalate. (2R,3S)-3-Isopropylmalate <=> alpha-Isopropylmalate (R10170, EC 4.2.1.33). Catalysed by 3-isopropylmalate/(R)-2-methylmalate dehydratase large subunit: leuC; 3-isopropylmalate/(R)-2-methylmalate dehydratase small subunit: leuD.
  (2R,3S)-3-Isopropylmalate => 4-Methyl-2-oxopentanoate. (2R,3S)-3-Isopropylmalate + NAD+ <=> 4-Methyl-2-oxopentanoate + CO2 + NADH + H+ (R10052, EC 1.1.1.85). Catalysed by 3-isopropylmalate dehydrogenase: U9J23_13715, U9J23_15410.
  L-Aspartate => L-Asparagine. ATP + L-Aspartate + L-Glutamine + H2O <=> AMP + Diphosphate + L-Asparagine + L-Glutamate (R00578, EC 6.3.5.4). Catalysed by asparagine synthase (glutamine-hydrolysing): asnB (U9J23_14675).
  L-Glutamate => L-Glutamine. ATP + L-Glutamate + Ammonia <=> ADP + Orthophosphate + L-Glutamine (R00253, EC 6.3.1.2). Catalysed by glutamine synthetase: glnT (U9J23_09245), glnA (U9J23_14750), U9J23_14775.
  L-Glutamine => L-Glutamate. 2 L-Glutamate + NADP+ <=> L-Glutamine + 2-Oxoglutarate + NADPH + H+ (R00114, EC 1.4.1.13). Catalysed by glutamate synthase (NADPH) large chain: gltB (U9J23_00335), U9J23_08045; glutamate synthase (NADPH) small chain: U9J23_00340.
  Glycine <=> L-Serine. 5,10-Methylenetetrahydrofolate + Glycine + H2O <=> Tetrahydrofolate + L-Serine (R00945, EC 2.1.2.1). Catalysed by glycine hydroxymethyltransferase: glyA (U9J23_05800).
  L-Serine => Pyruvate. L-Serine <=> Pyruvate + Ammonia (R00220, EC 4.3.1.19). Catalysed by threonine dehydratase: U9J23_12255, ilvA.
  2-Oxoglutarate <=> L-Glutamate. L-Alanine + 2-Oxoglutarate <=> Pyruvate + L-Glutamate (R00258, EC 2.6.1.2). Catalysed by alanine-synthesizing transaminase: U9J23_19720.
  (S)-1-Pyrroline-5-carboxylate => L-Proline. L-Proline + NAD+ <=> (S)-1-Pyrroline-5-carboxylate + NADH + H+ (R01248, EC 1.5.1.2). Catalysed by pyrroline-5-carboxylate reductase: proC.
  O-Phospho-L-serine => L-Cysteine. O-Phospho-L-serine + Hydrogen sulfide <=> L-Cysteine + Orthophosphate (R07274, EC 2.5.1.47). Catalysed by cysteine synthase: U9J23_17950, cysK.
  L-Histidinol => L-Histidine. L-Histidinol + 2 NAD+ + H2O <=> L-Histidine + 2 NADH + 2 H+ (R01158, EC 1.1.1.23). Catalysed by histidinol dehydrogenase: hisD.
  L-Leucine <=> 4-Methyl-2-oxopentanoate. L-Leucine + 2-Oxoglutarate <=> 4-Methyl-2-oxopentanoate + L-Glutamate (R01090, EC 2.6.1.42). Catalysed by branched-chain amino acid aminotransferase: U9J23_14710.

Modules complete in this genome:
  Valine/isoleucine biosynthesis, pyruvate => valine / 2-oxobutanoate => isoleucine (M00019)
  Serine biosynthesis, glycerate-3P => serine (M00020)
  Cysteine biosynthesis, serine => cysteine (M00021)
  Histidine biosynthesis, PRPP => histidine (M00026)
  Ornithine biosynthesis, glutamate => ornithine (M00028)
  Ectoine biosynthesis, aspartate => ectoine (M00033)
  Cysteine biosynthesis, homocysteine + serine => cysteine (M00338)
  Citrate cycle, first carbon oxidation, oxaloacetate => 2-oxoglutarate (M00010)
  Glycolysis, core module involving three-carbon compounds (M00002)
  PRPP biosynthesis, ribose-5P => PRPP (M00005)
  Pentose phosphate pathway, non-oxidative phase, fructose-6P => ribose-5P (M00007)
  Proline biosynthesis, glutamate => proline (M00015)
  Lysine biosynthesis, succinyl-DAP pathway, aspartate => lysine (M00016)
  Methionine biosynthesis, aspartate => homoserine => methionine (M00017)
  Threonine biosynthesis, aspartate => homoserine => threonine (M00018)
  Isoleucine biosynthesis, threonine => 2-oxobutanoate => isoleucine (M00570)
  Leucine biosynthesis, 2-oxoisovalerate => 2-oxoisocaproate (M00432)
  Arginine biosynthesis, ornithine => arginine (M00844)
